"Lipid metabolism" in an organism or community that the file does not name
Subsystem of iPfu, Genome-scale metabolic model of Pyrococcus furiosus Strain DSM 3638 (zhanglab/GEM-iPfu), a genome-scale metabolic model of an organism or community that the file does not name. It holds 22 reactions and 17 genes.

1. UTP:N-acetyl-alpha-D-glucosamine-1-phosphate uridylyltransferase (R00416), EC 2.7.7.23
   UTP + N-Acetyl-D-glucosamine 1-phosphate <=> Diphosphate + UDP-N-acetyl-D-glucosamine  (cytosol)
   Genes: PF0235

2. Mevalonate kinase (MVK) (R02245), EC 2.7.1.36
   ATP + (R)-Mevalonate (MEV) <=> ADP + (R)-5-Phosphomevalonate (5pMEV)  (cytosol)
   Genes: PF1637
   Evidence: PMID 23192048, 25505460

3. Phosphomevalonate decarboxylase (pmvd)
   (R)-5-Phosphomevalonate (5pMEV) <=> H2O + CO2 + Isopentyl phosphate (IP)  (cytosol)
   Genes: PF1638

4. Isopentenyl phosphate kinase (IPK) (R10093), EC 2.7.4.26
   ATP + Isopentyl phosphate (IP) <=> ADP + Isopentenyl diphosphate (IPP)  (cytosol)
   Genes: PF1636
   Evidence: PMID 16621811

5. Dimethylallyl-diphosphate:isopentenyl-diphosphate dimethylallyltranstransferase (IdsA) (R01658), EC 2.5.1.1
   Isopentenyl diphosphate (IPP) + Dimethylallyl diphosphate <=> Diphosphate + Geranyl diphosphate  (cytosol)
   Genes: PF1102
   Evidence: PMID 15541397

6. Geranyl-diphosphate:isopentenyl-diphosphate geranyltrans-transferase (IdsA) (R02003), EC 2.5.1.10
   Isopentenyl diphosphate (IPP) + Geranyl diphosphate <=> Diphosphate + Farnesyl diphosphate  (cytosol)
   Genes: PF1102
   Evidence: PMID 15541397

7. trans,trans-Farnesyl-diphosphate:isopentenyl-diphosphate farnesyltranstransferase (R02061), EC 2.5.1.29
   Isopentenyl diphosphate (IPP) + Farnesyl diphosphate <=> Diphosphate + Geranylgeranyl diphosphate  (cytosol)
   Genes: PF1102
   Evidence: PMID 15541397

8. Geranylgeranylglyceryl phosphate synthase (GGGP synthase) (R04158), EC 2.5.1.41
   Geranylgeranyl diphosphate + Glycerol 1-phosphate (Glyc1P) <=> Diphosphate + (S)-3-O-geranylgeranylglyceryl phosphate  (cytosol)
   Genes: PF1039
   Evidence: PMID 25219966

9. Digeranylgeranylglyceryl phosphate synthase (DGGGP synthase) (R04520), EC 2.5.1.42
   Geranylgeranyl diphosphate + (S)-3-O-geranylgeranylglyceryl phosphate <=> Diphosphate + digeranylgeranylglyceryl phosphate (DGGGP)  (cytosol)
   Genes: PF1963
   Evidence: PMID 25219966

10. CDP-Archaeol synthase (CarS) (R08966), EC 2.7.7.67
   CTP + digeranylgeranylglyceryl phosphate (DGGGP) <=> Diphosphate + CDP-2,3-digeranylgeranyl-sn-glycerol  (cytosol)
   Genes: PF0398
   Evidence: PMID 25219966

11. CDP-alcohol phosphatidyltransferase (glycerol 1-phosphate) (cdgggpp3)
   Glycerol 1-phosphate (Glyc1P) + CDP-2,3-digeranylgeranyl-sn-glycerol <=> CMP + 2,3-di-O-geranyl-sn-glycerol-1-phospho-3’-sn-glycerol phosphate  (cytosol)
   Genes: PF0462
   Evidence: PMID 25219966

12. CDP-digeranyl-sn-glycero-myo-inositol 3-phosphatidyltransferase (cdggipt)
   myo-Inositol + CDP-2,3-digeranylgeranyl-sn-glycerol <=> CMP + 2,3-di-O-geranyl-sn-glycero-1-phospho-myo-inositol  (cytosol)
   Genes: PF0462
   Evidence: PMID 25219966

13. Archaetidylinositol hydrogenase, archaeal ferredoxin specific geranylgeranyl reductase (GGR) (atih)
   16 Proton (H+) + 16 Reduced ferredoxin (2[4Fe-4S]) (Fdred) + 2,3-di-O-geranyl-sn-glycero-1-phospho-myo-inositol => 16 Oxidized ferredoxin (2[4Fe-4S]) (Fdox) + 2,3-O-phytanyl-sn-glycero-1-phospho-myo-inositol  (cytosol)
   Genes: PF0096 and PF0097
   Evidence: PMID 24212941, 17288560, 24214941
   Note: "The literature (pmid:24212941) showed that in archaea ferredoxin is the specific electron donor for this reductase."

14. Glycerol dialkyl glycerol tetraether synthase, FAD-dependent, archaeal ferredoxin specific geranylgeranyl phosphate reductase (GGR) (gdgts3)
   H2O + 28 Proton (H+) + 28 Reduced ferredoxin (2[4Fe-4S]) (Fdred) + 2 digeranylgeranylglyceryl phosphate (DGGGP) => Diphosphate + 28 Oxidized ferredoxin (2[4Fe-4S]) (Fdox) + Glycerol-dialklyl-glycerol-tetraethers  (cytosol)
   Genes: PF0096 and PF0097
   Evidence: PMID 24212941, 21515280, 27357675, 24214941
   Note: "The literature (pmid:24212941) showed that in archaea ferredoxin is the specific electron donor for this reductase."

15. Type II isopentenyl diphosphate isomerase (IDI) (ipddi3y)
   NADPH + Proton (H+) + Isopentenyl diphosphate (IPP) + coenzyme ferredoxin 420-2 (oxidized) => NADP + Dimethylallyl diphosphate + coenzyme ferredoxin 420-2 (reduced)  (cytosol)
   Genes: PF0856
   Evidence: PMID 15336549, 28295726, 17428035

16. dTDPglucose 4,6-hydro-lyase (R06513), EC 4.2.1.46
   dTDPglucose <=> H2O + dTDP-4-dehydro-6-deoxy-D-glucose  (cytosol)
   Genes: PF1788

17. Acetoacetyl-CoA thiolases (Thiolases) (R00238), EC 2.3.1.9
   2 Acetyl-CoA (AcCoA) <=> Coenzyme A (CoA) + Acetoacetyl-CoA  (cytosol)
   Genes: PF0973
   Evidence: PMID 30673855

18. 3-hydroxy-3-methylglutaryl (HMG)-CoA synthase (HMGCS) (R01978), EC 2.3.3.10
   Coenzyme A (CoA) + Hydroxymethylglutaryl-CoA (HmgCoA) <=> H2O + Acetyl-CoA (AcCoA) + Acetoacetyl-CoA  (cytosol)
   Genes: PF0972
   Evidence: PMID 25505460

19. 3-hydroxy-3-methylglutaryl-coenzyme a reductase (Class I) (HMGCR) (R02082), EC 1.1.1.34
   2 NADP + Coenzyme A (CoA) + (R)-Mevalonate (MEV) <=> 2 NADPH + 2 Proton (H+) + Hydroxymethylglutaryl-CoA (HmgCoA)  (cytosol)
   Genes: PF1848
   Evidence: PMID 15535874

20. sn-glycerol-1-phosphate:NAD 2-oxidoreductase (R05679), EC 1.1.1.261
   NADH + Proton (H+) + Dihydroxyacetone phosphate (DHAP) => NAD + Glycerol 1-phosphate (Glyc1P)  (cytosol)
   Genes: PF1382

21. sn-glycerol-1-phosphate:NADP 2-oxidoreductase (R05680), EC 1.1.1.261
   NADPH + Proton (H+) + Dihydroxyacetone phosphate (DHAP) => NADP + Glycerol 1-phosphate (Glyc1P)  (cytosol)
   Genes: PF1382
   Evidence: PMID 17347520

22. Archaetidylglycerol hydrogenase, archaeal ferredoxin specific geranylgeranyl reductase (GGR) (atgh)
   16 Proton (H+) + 16 Reduced ferredoxin (2[4Fe-4S]) (Fdred) + 2,3-di-O-geranyl-sn-glycerol-1-phospho-3’-sn-glycerol => 16 Oxidized ferredoxin (2[4Fe-4S]) (Fdox) + 2,3-di-O-phytanyl-sn-glycerol-1-phospho-3’-sn-glycerol  (cytosol)
   Genes: PF0096 and PF0097
   Evidence: PMID 24212941, 17288560
   Note: "The literature (pmid:24212941) showed that in archaea ferredoxin is the specific electron donor for this reductase."